AGORA2 Moraxella catarrhalis RH4: Pentose phosphate pathway
Organism: Moraxella catarrhalis RH4
10 reactions and 6 genes.
Reactions are grouped by the subsystem they have in other AGORA2 strains.

- ATP + 2-deoxy-D-ribose => 2-deoxy-D-ribose 5-phosphate(2-) + ADP + H+ in the cytoplasm. Deoxyribokinase (EC 2.7.1.15), encoded by g.3162.peg.219. Rhea 30874; KEGG R02750; MetaNetX MNXR97781.
- 2-Deoxy-D-ribose 1-phosphate <=> 2-deoxy-D-ribose 5-phosphate(2-) in the cytoplasm. 2-Deoxy-D-Ribose 1-Phosphate 1, 5-Phosphomutase Ec:5.4.2.7, encoded by g.3162.peg.1827. MetaNetX MNXR4396.
- Sedoheptulose 1,7-bisphosphate <=> Dihydroxyacetone phosphate + D-Erythrose 4-phosphate in the cytoplasm. Sedoheptulose 1,7-bisphosphate D-glyceraldehyde-3-phosphate-lyase (EC 4.1.2.13), encoded by g.3162.peg.100. MetaNetX MNXR2186.
- Glyceraldehyde 3-phosphate + Sedoheptulose 7-phosphate <=> D-Erythrose 4-phosphate + D-Fructose 6-phosphate in the cytoplasm. Transaldolase (EC 2.2.1.2), no gene assigned. KEGG R01827; MetaNetX MNXR104715.
- D-Erythrose 4-phosphate + D-xylulose 5-phosphate(2-) <=> D-Fructose 6-phosphate + Glyceraldehyde 3-phosphate in the cytoplasm. Transketolase (EC 2.2.1.1), encoded by 749219.3.534_42.peg. KEGG R01830; MetaNetX MNXR104869.
- alpha-D-Ribose 5-phosphate + D-xylulose 5-phosphate(2-) <=> Glyceraldehyde 3-phosphate + Sedoheptulose 7-phosphate in the cytoplasm. Transketolase (EC 2.2.1.1), encoded by 749219.3.534_42.peg. MetaNetX MNXR104868.
- alpha-D-Ribose 1-phosphate <=> alpha-D-Ribose 5-phosphate in the cytoplasm. Phosphopentomutase (EC 5.4.2.-, 5.4.2.2, 5.4.2.7), encoded by g.3162.peg.1827. MetaNetX MNXR103115.
- ATP + alpha-D-Ribose 5-phosphate <=> AMP + H+ + 5-Phospho-alpha-D-ribose 1-diphosphate in the cytoplasm. Phosphoribosylpyrophosphate Synthetase (EC 2.7.6.1), encoded by g.3162.peg.420. MetaNetX MNXR103215.
- ATP + D-ribose => ADP + H+ + alpha-D-Ribose 5-phosphate in the cytoplasm. Ribokinase (EC 2.7.1.15), encoded by g.3162.peg.219. MetaNetX MNXR103431.
- D-ribulose 5-phosphate(2-) <=> D-xylulose 5-phosphate(2-) in the cytoplasm. Ribulose 5-Phosphate 3-Epimerase (EC 5.1.3.1), encoded by g.3162.peg.488. KEGG R01529; MetaNetX MNXR104083.

Genes: g.3162.peg.219, g.3162.peg.100, g.3162.peg.1827, g.3162.peg.420, g.3162.peg.488, 749219.3.534_42.peg